Propanoate metabolism in Streptococcus mutans NLML8
Subsystem of AGORA2 Streptococcus mutans NLML8, a genome-scale metabolic model of Streptococcus mutans NLML8, version 2.01. It holds 8 reactions and 14 genes.

1. 2-Hydroxybutyrate:NAD+ Oxidoreductase (2HBO), EC 1.1.1.27
   2-Hydroxybutyrate + Nicotinamide adenine dinucleotide <-> 2-Oxobutanoate + proton + Nicotinamide adenine dinucleotide - reduced  (cytosol)
   Genes: I6L88_RS03870 or SMU88_RS07350

2. 2-Oxobutanoate formate lyase (OBTFL), EC 2.3.1.54
   2-Oxobutanoate + Coenzyme A -> Formate + Propanoyl-CoA  (cytosol)
   Genes: SMU88_RS08105 or SMU88_RS01920

3. Phosphate acetyltransferase (PTA2), EC 2.3.1.8
   hydrogenphosphate + Propanoyl-CoA -> Coenzyme A + Propanoyl phosphate  (cytosol)
   Genes: SMU88_RS00535 or WP_002270565.1

4. Propionate kinase (PPAKr), EC 2.7.2.1
   ADP + Propanoyl phosphate <-> ATP + Propionate  (cytosol)
   Genes: I6L88_RS00060 or SMU88_RS07895 or SMU88_RS04525

5. S 2 Methyl 3 oxopropanoyl CoA pyruvate carboxyltransferase (PYRCT)
   (S)-methylmalonyl-CoA(5-) + Pyruvate <-> Oxaloacetate + Propanoyl-CoA  (cytosol)
   Genes: SMU88_RS00590 or WP_002277671.1

6. Malonyl CoA pyruvate carboxytransferase (MALCOAPYRCT)
   Malonyl-CoA + Pyruvate <-> Acetyl-CoA + Oxaloacetate  (cytosol)
   Genes: WP_002277671.1 or SMU88_RS00590

7. ATP:branched-chain-fatty-acid 1-phosphotransferase (BFAPT)
   ATP + proton + Isobutyrate, 2-Methylpropanoate <-> 2-Methylpropanoyl phosphate + ADP  (cytosol)
   Genes: WP_002262528.1

8. 3-Oxopropanoate:NADP+ oxidoreductase (decarboxylating, CoA-acetylating) (MMSAD5)
   Coenzyme A + 3-oxopropanoate + Nicotinamide adenine dinucleotide phosphate <-> proton + Malonyl-CoA + Nicotinamide adenine dinucleotide phosphate - reduced  (cytosol)
   Genes: WP_002300229.1 or SMU88_RS08875

Genes: I6L88_RS03870, SMU88_RS07350, WP_002262528.1, WP_002277671.1, SMU88_RS00590, WP_002300229.1, SMU88_RS08875, SMU88_RS08105, SMU88_RS01920, I6L88_RS00060, SMU88_RS07895, SMU88_RS04525, SMU88_RS00535, WP_002270565.1